# Quorum sensing - Acinetobacter baumannii BJAB0715
KEGG pathway abab02024
Organism: Acinetobacter baumannii BJAB0715 (Prokaryotes > Bacteria > other Gammaproteobacteria > Acinetobacter)
The steps and any description are KEGG's general ones. This genome's genes are matched to them by orthology.
Class: Cellular Processes > Cellular community - prokaryotes

Interactions and regulation (reference wiring, genes placed by orthology):
  Key: -> activation, -| inhibition, => induced expression, =| repressed expression, --- binding, -+- dissociation, ..> indirect effect, -/- lost interaction, ... state change.
  BJAB0715_03129 [qseC] -> BJAB0715_03130 [qseB]; BJAB0715_02520 [kdpE] (phosphorylation)
  BJAB0715_01343 [crp]/BJAB0715_01701 [crp] => BJAB0715_00192 [zur]

Genes:
  BJAB0715_02422: putative host factor I protein [K03666]
  BJAB0715_00321: Anthranilate/para-aminobenzoate synthases component I [K01657; EC 4.1.3.27]
  BJAB0715_02760: Anthranilate/para-aminobenzoate synthases component II [K01658; EC 4.1.3.27]
  BJAB0715_00157: N-acyl-L-homoserine lactone synthetase [K13061; EC 2.3.1.184]
  BJAB0715_01876: 3-deoxy-D-arabino-heptulosonate 7-phosphate (DAHP) synthase [K01626; EC 2.5.1.54]
  BJAB0715_02166: 3-deoxy-D-arabino-heptulosonate 7-phosphate (DAHP) synthase [K01626; EC 2.5.1.54]
  BJAB0715_03129: Signal transduction histidine kinase [K07645; EC 2.7.13.3]
  BJAB0715_03130: Response regulators consisting of a CheY-like receiver domain and a winged-helix DNA-binding domain protein [K07666]
  BJAB0715_02520: Response regulators consisting of a CheY-like receiver domain and a winged-helix DNA-binding domain protein [K07667]
  BJAB0715_00242: Acyl-CoA synthetases (AMP-forming)/AMP-acid ligases II [K01897; EC 6.2.1.3]
  BJAB0715_02076: Acyl-CoA synthetases (AMP-forming)/AMP-acid ligases II [K01897; EC 6.2.1.3]
  BJAB0715_01343: cAMP-binding proteins - catabolite gene activator and regulatory subunit of cAMP-dependent protein kinase [K10914]
  BJAB0715_01701: cAMP-binding proteins - catabolite gene activator and regulatory subunit of cAMP-dependent protein kinase [K10914]
  BJAB0715_00192: Fe2+/Zn2+ uptake regulation protein [K09823]
  BJAB0715_03461: GTP cyclohydrolase II [K01497; EC 3.5.4.25]
  BJAB0715_00271: Pyrimidine deaminase [K11752; EC 3.5.4.26, 1.1.1.193]
  BJAB0715_00432: hypothetical protein [K09936]
  BJAB0715_02061: hypothetical protein [K09936]
  BJAB0715_02062: hypothetical protein [K09936]
  BJAB0715_00555: Outer membrane protein [K18139]
  BJAB0715_03116: Outer membrane protein [K18139]
  BJAB0715_01818: ABC-type dipeptide transport system, periplasmic component [K02035]
  BJAB0715_01820: ABC-type dipeptide/oligopeptide/nickel transport systems, permease component [K02033]
  BJAB0715_01821: ABC-type dipeptide/oligopeptide/nickel transport systems, permease component [K02034]
  BJAB0715_01822: ATPase component of various ABC-type transport systems, containing duplicated ATPase [K02031]
  BJAB0715_00020: Preprotein translocase subunit YidC [K03217]
  BJAB0715_00323: Preprotein translocase subunit SecE [K03073]
  BJAB0715_00372: Preprotein translocase subunit SecG [K03075]
  BJAB0715_03412: Preprotein translocase subunit SecY [K03076]
  BJAB0715_03315: Preprotein translocase subunit YajC [K03210]
  BJAB0715_03261: Preprotein translocase subunit SecA (ATPase, RNA helicase) [K03070; EC 7.4.2.8]
  BJAB0715_02193: Signal recognition particle GTPase [K03110]
  BJAB0715_00548: Preprotein translocase subunit SecB [K03071]
  BJAB0715_00785: Signal recognition particle GTPase [K03106; EC 3.6.5.4]
  BJAB0715_00082: Phospholipase C [K01114; EC 3.1.4.3]
  BJAB0715_02304: Phospholipase C [K01114; EC 3.1.4.3]
